Probable phospholipid-transporting ATPase IK (gene ATP8B3, UniProt O60423, HMDBP01489, locus 19p13.3); also called ATPase class I type 8B member 3 (part 1 of 22)

Organism: Homo sapiens
EC: 7.6.2.1
Location: Membrane; Multi-pass membrane protein
General function: Involved in ATP binding
Specific function: ATP + H(2)O + phospholipid(In) = ADP + phosphate + phospholipid(Out)
Domains: Hydrolase (PF00702), E1-E2_ATPase (PF00122)

Associated metabolites:
Phosphatidylinositol-3,4,5-trisphosphate; PI(16:0/16:0); PI(16:0/16:1(9Z)); PI(16:0/16:2(9Z,12Z)); PI(16:0/18:0); PI(16:0/18:1(11Z)); PI(16:0/18:1(9Z)); PI(16:0/18:2(9Z,12Z)); PI(16:0/20:0); PI(16:0/20:2(11Z,14Z)); PI(16:0/20:3(5Z,8Z,11Z)); PI(16:0/20:3(8Z,11Z,14Z)); PI(16:0/20:4(5Z,8Z,11Z,14Z)); PI(16:0/20:4(8Z,11Z,14Z,17Z)); PI(16:0/22:2(13Z,16Z)); PI(16:0/22:3(10Z,13Z,16Z)); PI(16:0/22:4(10Z,13Z,16Z,19Z)); PI(16:0/22:4(7Z,10Z,13Z,16Z)); PI(16:0/22:5(4Z,7Z,10Z,13Z,16Z)); PI(16:0/22:5(7Z,10Z,13Z,16Z,19Z)); PI(16:1(9Z)/16:0); PI(16:1(9Z)/16:1(9Z)); PI(16:1(9Z)/18:0); PI(16:1(9Z)/18:1(11Z)); PI(16:1(9Z)/18:1(9Z)); PI(16:2(9Z,12Z)/16:0); PI(16:2(9Z,12Z)/18:0); PI(16:2(9Z,12Z)/22:3(10Z,13Z,16Z)); PI(18:0/16:0); PI(18:0/16:1(9Z)); PI(18:0/16:2(9Z,12Z)); PI(18:0/18:0); PI(18:0/18:2(9Z,12Z)); PI(18:0/18:3(6Z,9Z,12Z)); PI(18:0/18:3(9Z,12Z,15Z)); PI(18:0/20:2(11Z,14Z)); PI(18:0/20:3(5Z,8Z,11Z)); PI(18:0/20:3(8Z,11Z,14Z)); PI(18:0/20:4(5Z,8Z,11Z,14Z)); PI(18:0/20:4(8Z,11Z,14Z,17Z)); PI(18:0/22:4(10Z,13Z,16Z,19Z)); PI(18:0/22:4(7Z,10Z,13Z,16Z)); PI(18:0/22:5(4Z,7Z,10Z,13Z,16Z)); PI(18:0/22:5(7Z,10Z,13Z,16Z,19Z)); PI(18:0/22:6(4Z,7Z,10Z,13Z,16Z,19Z)); PI(18:1(11Z)/16:0); PI(18:1(11Z)/16:1(9Z)); PI(18:1(11Z)/18:1(11Z)); PI(18:1(11Z)/18:1(9Z)); PI(18:1(11Z)/18:2(9Z,12Z)); PI(18:1(11Z)/18:3(6Z,9Z,12Z)); PI(18:1(11Z)/18:3(9Z,12Z,15Z)); PI(18:1(11Z)/20:1(11Z)); PI(18:1(11Z)/20:3(5Z,8Z,11Z)); PI(18:1(11Z)/20:3(8Z,11Z,14Z)); PI(18:1(11Z)/20:4(5Z,8Z,11Z,14Z)); PI(18:1(11Z)/20:4(8Z,11Z,14Z,17Z)); PI(18:1(9Z)/16:0); PI(18:1(9Z)/16:1(9Z)); PI(18:1(9Z)/18:1(11Z)); PI(18:1(9Z)/18:1(9Z)); PI(18:1(9Z)/18:2(9Z,12Z)); PI(18:1(9Z)/18:3(6Z,9Z,12Z)); PI(18:1(9Z)/18:3(9Z,12Z,15Z)); PI(18:1(9Z)/20:1(11Z)); PI(18:1(9Z)/20:3(5Z,8Z,11Z)); PI(18:1(9Z)/20:3(8Z,11Z,14Z)); PI(18:1(9Z)/20:4(5Z,8Z,11Z,14Z)); PI(18:1(9Z)/20:4(8Z,11Z,14Z,17Z)); PI(18:2(9Z,12Z)/16:0); PI(18:2(9Z,12Z)/18:0); PI(18:2(9Z,12Z)/18:1(11Z)); PI(18:2(9Z,12Z)/18:1(9Z)); PI(18:2(9Z,12Z)/18:2(9Z,12Z)); PI(18:2(9Z,12Z)/20:0); PI(18:2(9Z,12Z)/20:1(11Z)); PI(18:2(9Z,12Z)/20:2(11Z,14Z)); PI(18:2(9Z,12Z)/20:3(5Z,8Z,11Z)); PI(18:2(9Z,12Z)/20:3(8Z,11Z,14Z)); PI(18:2(9Z,12Z)/22:2(13Z,16Z)); PI(18:2(9Z,12Z)/22:3(10Z,13Z,16Z)); PI(18:3(6Z,9Z,12Z)/18:0); PI(18:3(6Z,9Z,12Z)/18:1(11Z)); PI(18:3(6Z,9Z,12Z)/18:1(9Z)); PI(18:3(6Z,9Z,12Z)/22:3(10Z,13Z,16Z)); PI(18:3(9Z,12Z,15Z)/18:0); PI(18:3(9Z,12Z,15Z)/18:1(11Z)); PI(18:3(9Z,12Z,15Z)/18:1(9Z)); PI(18:3(9Z,12Z,15Z)/22:3(10Z,13Z,16Z)); PI(20:0/16:0); PI(20:0/18:2(9Z,12Z)); PI(20:0/20:3(8Z,11Z,14Z)); PI(20:0/20:4(5Z,8Z,11Z,14Z)); PI(20:1(11Z)/18:1(11Z)); PI(20:1(11Z)/18:1(9Z)); PI(20:1(11Z)/18:2(9Z,12Z)); PI(20:1(11Z)/20:4(5Z,8Z,11Z,14Z)); PI(20:1(11Z)/20:4(8Z,11Z,14Z,17Z)); PI(20:2(11Z,14Z)/16:0); PI(20:2(11Z,14Z)/18:0); PI(20:2(11Z,14Z)/18:2(9Z,12Z)); PI(20:2(11Z,14Z)/20:2(11Z,14Z)); PI(20:3(5Z,8Z,11Z)/16:0); PI(20:3(5Z,8Z,11Z)/18:0); PI(20:3(5Z,8Z,11Z)/18:1(11Z)); PI(20:3(5Z,8Z,11Z)/18:1(9Z)); PI(20:3(5Z,8Z,11Z)/18:2(9Z,12Z)); PI(20:3(5Z,8Z,11Z)/20:3(5Z,8Z,11Z)); PI(20:3(5Z,8Z,11Z)/20:3(8Z,11Z,14Z)); PI(20:3(8Z,11Z,14Z)/16:0); PI(20:3(8Z,11Z,14Z)/18:0); PI(20:3(8Z,11Z,14Z)/18:1(11Z)); PI(20:3(8Z,11Z,14Z)/18:1(9Z)); PI(20:3(8Z,11Z,14Z)/18:2(9Z,12Z)); PI(20:3(8Z,11Z,14Z)/20:3(5Z,8Z,11Z)); PI(20:3(8Z,11Z,14Z)/20:3(8Z,11Z,14Z)); PI(20:4(5Z,8Z,11Z,14Z)/16:0); PI(20:4(5Z,8Z,11Z,14Z)/18:0); PI(20:4(5Z,8Z,11Z,14Z)/18:1(11Z)); PI(20:4(5Z,8Z,11Z,14Z)/18:1(9Z)); PI(20:4(5Z,8Z,11Z,14Z)/20:0); PI(20:4(5Z,8Z,11Z,14Z)/20:1(11Z)); PI(20:4(8Z,11Z,14Z,17Z)/16:0); PI(20:4(8Z,11Z,14Z,17Z)/18:0); PI(20:4(8Z,11Z,14Z,17Z)/18:1(11Z)); PI(20:4(8Z,11Z,14Z,17Z)/18:1(9Z)); PI(20:4(8Z,11Z,14Z,17Z)/20:0); PI(20:4(8Z,11Z,14Z,17Z)/20:1(11Z)); PI(22:2(13Z,16Z)/16:0); PI(22:2(13Z,16Z)/18:2(9Z,12Z)); PI(22:3(10Z,13Z,16Z)/16:0); PI(22:3(10Z,13Z,16Z)/16:2(9Z,12Z)); PI(22:3(10Z,13Z,16Z)/18:2(9Z,12Z)); PI(22:3(10Z,13Z,16Z)/18:3(6Z,9Z,12Z)); PI(22:3(10Z,13Z,16Z)/18:3(9Z,12Z,15Z)); PI(22:4(10Z,13Z,16Z,19Z)/16:0); PI(22:4(10Z,13Z,16Z,19Z)/18:0); PI(22:4(7Z,10Z,13Z,16Z)/16:0); PI(22:4(7Z,10Z,13Z,16Z)/18:0); PI(22:5(4Z,7Z,10Z,13Z,16Z)/16:0); PI(22:5(4Z,7Z,10Z,13Z,16Z)/18:0); PI(22:5(7Z,10Z,13Z,16Z,19Z)/16:0); PI(22:5(7Z,10Z,13Z,16Z,19Z)/18:0); PI(22:6(4Z,7Z,10Z,13Z,16Z,19Z)/18:0); PIP(16:0/22:4(10Z,13Z,16Z,19Z)); PIP(16:0/18:0); PIP(16:0/18:1(11Z)); PIP[3'](16:0/18:1(9Z)); PIP(16:0/18:2(9Z,12Z)); PIP(16:0/20:1(11Z)); PIP(16:0/20:2(11Z,14Z)); PIP(16:0/20:3(5Z,8Z,11Z)); PIP(16:0/20:3(8Z,11Z,14Z)); PIP(16:0/20:4(5Z,8Z,11Z,14Z)); PIP(16:0/20:4(8Z,11Z,14Z,17Z)); PIP(16:0/22:2(13Z,16Z)); PIP(16:0/22:4(7Z,10Z,13Z,16Z)); PIP(16:0/22:5(4Z,7Z,10Z,13Z,16Z)); PIP(16:0/22:5(7Z,10Z,13Z,16Z,19Z)); PIP(16:1(9Z)/16:1(9Z)); PIP(16:1(9Z)/18:0); PIP(16:1(9Z)/18:1(11Z)); PIP(16:1(9Z)/18:1(9Z)); PIP(16:2(9Z,12Z)/16:0); PIP(16:2(9Z,12Z)/18:0); PIP(16:2(9Z,12Z)/22:3(10Z,13Z,16Z)); PIP(18:0/16:0); PIP(18:0/16:1(9Z)); PIP(18:0/16:2(9Z,12Z)); PIP(18:0/18:1(11Z)); PIP(18:0/18:1(9Z)); PIP(18:0/18:2(9Z,12Z)); PIP(18:0/18:3(6Z,9Z,12Z)); PIP(18:0/18:3(9Z,12Z,15Z)); PIP(18:0/20:3(5Z,8Z,11Z)); PIP(18:0/20:3(8Z,11Z,14Z)); PIP(18:0/20:4(5Z,8Z,11Z,14Z)); PIP(18:0/20:4(8Z,11Z,14Z,17Z)); PIP(18:1(11Z)/16:0); PIP(18:1(11Z)/16:1(9Z)); PIP(18:1(11Z)/18:0); PIP(18:1(11Z)/18:1(11Z)); PIP(18:1(11Z)/18:1(9Z)); PIP(18:1(11Z)/18:2(9Z,12Z)); PIP(18:1(11Z)/18:3(6Z,9Z,12Z)); PIP(18:1(11Z)/20:3(5Z,8Z,11Z)); PIP(18:1(11Z)/20:3(8Z,11Z,14Z)); PIP(18:1(11Z)/20:4(5Z,8Z,11Z,14Z)); PIP(18:1(11Z)/20:4(8Z,11Z,14Z,17Z)); PIP(18:1(15Z)/20:1(11Z)); PIP(18:1(9Z)/16:0); PIP(18:1(9Z)/16:1(9Z)); PIP(18:1(9Z)/18:0); PIP(18:1(9Z)/18:1(11Z)); PIP(18:1(9Z)/18:1(9Z)); PIP(18:1(9Z)/18:2(9Z,12Z)); PIP(18:1(9Z)/20:1(11Z)); PIP(18:1(9Z)/20:3(5Z,8Z,11Z)); PIP(18:1(9Z)/20:3(8Z,11Z,14Z)); PIP(18:1(9Z)/20:4(5Z,8Z,11Z,14Z)); PIP(18:1(9Z)/20:4(8Z,11Z,14Z,17Z)); PIP(18:1(9Z)/18:3(6Z,9Z,12Z)); PIP(18:2(9Z,12Z)/16:0); PIP(18:2(9Z,12Z)/18:0); PIP(18:2(9Z,12Z)/18:1(11Z)); PIP(18:2(9Z,12Z)/18:1(9Z)); PIP(18:2(9Z,12Z)/18:2(9Z,12Z)); PIP(18:2(9Z,12Z)/20:0); PIP(18:2(9Z,12Z)/20:1(11Z)); PIP(18:2(9Z,12Z)/20:2(11Z,14Z)); PIP(18:2(9Z,12Z)/20:3(5Z,8Z,11Z)); PIP(18:2(9Z,12Z)/20:3(8Z,11Z,14Z)); PIP(18:3(6Z,9Z,12Z)/18:0); PIP(18:3(6Z,9Z,12Z)/18:1(11Z)); PIP(18:3(6Z,9Z,12Z)/18:1(9Z)); PIP(18:3(9Z,12Z,15Z)/18:0); PIP(20:0/18:2(9Z,12Z)); PIP(20:1(11Z)/16:0); PIP(20:1(11Z)/18:1(11Z)); PIP(20:1(11Z)/18:1(9Z)); PIP(20:1(11Z)/18:2(9Z,12Z)); PIP(20:2(11Z,14Z)/18:0); PIP(20:2(11Z,14Z)/16:0); PIP(20:2(11Z,14Z)/18:2(9Z,12Z)); PIP(20:3(5Z,8Z,11Z)/16:0); PIP(20:3(5Z,8Z,11Z)/18:0); PIP(20:3(5Z,8Z,11Z)/18:1(11Z)); PIP(20:3(5Z,8Z,11Z)/18:1(9Z)); PIP(20:3(5Z,8Z,11Z)/18:2(9Z,12Z)); PIP(20:3(8Z,11Z,14Z)/16:0); PIP(20:3(8Z,11Z,14Z)/18:0); PIP(20:3(8Z,11Z,14Z)/18:1(11Z)); PIP(20:3(8Z,11Z,14Z)/18:1(9Z)); PIP(20:3(8Z,11Z,14Z)/18:2(9Z,12Z)); PIP(20:4(5Z,8Z,11Z,14Z)/16:0); PIP(20:4(5Z,8Z,11Z,14Z)/18:0); PIP(20:4(5Z,8Z,11Z,14Z)/18:1(11Z)); PIP(20:4(5Z,8Z,11Z,14Z)/18:1(9Z)); PIP(20:4(8Z,11Z,14Z,17Z)/16:0); PIP(20:4(8Z,11Z,14Z,17Z)/18:0); PIP(20:4(8Z,11Z,14Z,17Z)/18:1(11Z)); PIP(20:4(8Z,11Z,14Z,17Z)/18:1(9Z)); PIP(22:2(13Z,16Z)/16:0); PIP(22:3(10Z,13Z,16Z)/16:2(9Z,12Z)); PIP(22:4(10Z,13Z,16Z,19Z)/16:0); PIP(22:4(7Z,10Z,13Z,16Z)/16:0); PIP(22:5(4Z,7Z,10Z,13Z,16Z)/16:0); PIP(22:5(7Z,10Z,13Z,16Z,19Z)/16:0); PIP2(16:0/16:0); PIP2(16:0/16:1(9Z)); PIP2(16:0/16:2(9Z,12Z)); PIP2(16:0/18:0); PIP2(16:0/18:1(11Z)); PIP2(16:0/18:1(9Z)); PIP2(16:0/18:2(9Z,12Z)); PIP2(16:0/20:1(11Z)); PIP2(16:0/20:2(11Z,14Z)); PIP2(16:0/20:3(5Z,8Z,11Z)); PIP2(16:0/20:3(8Z,11Z,14Z)); PIP2(16:0/20:4(5Z,8Z,11Z,14Z)); PIP2(16:0/20:4(8Z,11Z,14Z,17Z)); PIP2(16:0/22:2(13Z,16Z)); PIP2(16:0/22:3(10Z,13Z,16Z)); PIP2(16:0/22:4(10Z,13Z,16Z,19Z)); PIP2(16:0/22:4(7Z,10Z,13Z,16Z)); PIP2(16:0/22:5(4Z,7Z,10Z,13Z,16Z)); PIP2(16:0/22:5(7Z,10Z,13Z,16Z,19Z)); PIP2(16:1(9Z)/16:0); PIP2(16:1(9Z)/16:1(9Z)); PIP2(16:1(9Z)/18:0); PIP2(16:1(9Z)/18:1(11Z)); PIP2(16:1(9Z)/18:1(9Z)); PIP2(16:2(9Z,12Z)/16:0); PIP2(16:2(9Z,12Z)/18:0); PIP2(16:2(9Z,12Z)/22:3(10Z,13Z,16Z)); PIP2(18:0/16:0); PIP2(18:0/16:1(9Z)); PIP2(18:0/16:2(9Z,12Z)); PIP2(18:0/18:1(11Z)); PIP2(18:0/18:1(9Z)); PIP2(18:0/18:2(9Z,12Z)); PIP2(18:0/18:3(6Z,9Z,12Z)); PIP2(18:0/18:3(9Z,12Z,15Z)); PIP2(18:0/20:2(11Z,14Z)); PIP2(18:0/20:3(5Z,8Z,11Z)); PIP2(18:0/20:3(8Z,11Z,14Z)); PIP2(18:0/20:4(5Z,8Z,11Z,14Z)); PIP2(18:0/20:4(8Z,11Z,14Z,17Z)); PIP2(18:1(11Z)/16:0); PIP2(18:1(11Z)/16:1(9Z)); PIP2(18:1(11Z)/18:0); PIP2(18:1(11Z)/18:1(11Z)); PIP2(18:1(11Z)/18:1(9Z)); PIP2(18:1(11Z)/18:2(9Z,12Z)); PIP2(18:1(11Z)/18:3(6Z,9Z,12Z)); PIP2(18:1(11Z)/18:3(9Z,12Z,15Z)); PIP2(18:1(11Z)/20:1(11Z)); PIP2(18:1(11Z)/20:3(5Z,8Z,11Z)); PIP2(18:1(11Z)/20:3(8Z,11Z,14Z)); PIP2(18:1(11Z)/20:4(5Z,8Z,11Z,14Z)); PIP2(18:1(11Z)/20:4(8Z,11Z,14Z,17Z)); PIP2(18:1(9Z)/16:0); PIP2(18:1(9Z)/16:1(9Z)); PIP2(18:1(9Z)/18:0); PIP2(18:1(9Z)/18:1(11Z)); PIP2(18:1(9Z)/18:1(9Z)); PIP2(18:1(9Z)/18:2(9Z,12Z)); PIP2(18:1(9Z)/18:3(6Z,9Z,12Z)); PIP2(18:1(9Z)/18:3(9Z,12Z,15Z)); PIP2(18:1(9Z)/20:1(11Z)); PIP2(18:1(9Z)/20:3(5Z,8Z,11Z)); PIP2(18:1(9Z)/20:3(8Z,11Z,14Z)); PIP2(18:1(9Z)/20:4(5Z,8Z,11Z,14Z)); PIP2(18:1(9Z)/20:4(8Z,11Z,14Z,17Z)); PIP2(18:2(9Z,12Z)/16:0); PIP2(18:2(9Z,12Z)/18:0); PIP2(18:2(9Z,12Z)/18:1(11Z)); PIP2(18:2(9Z,12Z)/18:1(9Z)); PIP2(18:2(9Z,12Z)/18:2(9Z,12Z)); PIP2(18:2(9Z,12Z)/20:0); PIP2(18:2(9Z,12Z)/20:1(11Z)); PIP2(18:2(9Z,12Z)/20:2(11Z,14Z)); PIP2(18:2(9Z,12Z)/20:3(5Z,8Z,11Z)); PIP2(18:2(9Z,12Z)/20:3(8Z,11Z,14Z)); PIP2(18:3(6Z,9Z,12Z)/18:0); PIP2(18:3(6Z,9Z,12Z)/18:1(11Z)); PIP2(18:3(6Z,9Z,12Z)/18:1(9Z)); PIP2(18:3(9Z,12Z,15Z)/18:0); PIP2(18:3(9Z,12Z,15Z)/18:1(11Z)); PIP2(18:3(9Z,12Z,15Z)/18:1(9Z)); PIP2(20:0/18:2(9Z,12Z)); PIP2(20:1(11Z)/16:0); PIP2(20:1(11Z)/18:1(11Z)); PIP2(20:1(11Z)/18:1(9Z)); PIP2(20:1(11Z)/18:2(9Z,12Z)); PIP2(20:2(11Z,14Z)/16:0); PIP2(20:2(11Z,14Z)/18:0); PIP2(20:2(11Z,14Z)/18:2(9Z,12Z)); PIP2(20:3(5Z,8Z,11Z)/16:0); PIP2(20:3(5Z,8Z,11Z)/18:0); PIP2(20:3(5Z,8Z,11Z)/18:1(11Z)); PIP2(20:3(5Z,8Z,11Z)/18:1(9Z)); PIP2(20:3(5Z,8Z,11Z)/18:2(9Z,12Z)); PIP2(20:3(8Z,11Z,14Z)/16:0); PIP2(20:3(8Z,11Z,14Z)/18:0); PIP2(20:3(8Z,11Z,14Z)/18:1(11Z)); PIP2(20:3(8Z,11Z,14Z)/18:1(9Z)); PIP2(20:3(8Z,11Z,14Z)/18:2(9Z,12Z)); PIP2(20:4(5Z,8Z,11Z,14Z)/16:0); PIP2(20:4(5Z,8Z,11Z,14Z)/18:0); PIP2(20:4(5Z,8Z,11Z,14Z)/18:1(11Z)); PIP2(20:4(5Z,8Z,11Z,14Z)/18:1(9Z)); PIP2(20:4(8Z,11Z,14Z,17Z)/16:0); PIP2(20:4(8Z,11Z,14Z,17Z)/18:0); PIP2(20:4(8Z,11Z,14Z,17Z)/18:1(11Z)); PIP2(20:4(8Z,11Z,14Z,17Z)/18:1(9Z)); PIP2(22:2(13Z,16Z)/16:0); PIP2(22:3(10Z,13Z,16Z)/16:0); PIP2(22:3(10Z,13Z,16Z)/16:2(9Z,12Z)); PIP2(22:4(10Z,13Z,16Z,19Z)/16:0); PIP2(22:4(7Z,10Z,13Z,16Z)/16:0); PIP2(22:5(4Z,7Z,10Z,13Z,16Z)/16:0); PIP2(22:5(7Z,10Z,13Z,16Z,19Z)/16:0); PIP3(16:0/16:0); PIP3(16:0/16:1(9Z)); PIP3(16:0/18:1(11Z)); PIP3(16:0/18:1(9Z)); PIP3(18:0/16:1(9Z)); PIP3(18:0/18:1(11Z)); PIP3(18:0/18:1(9Z)); PIP3(18:1(11Z)/18:1(11Z)); PIP3(18:1(11Z)/18:1(9Z)); PIP3(18:1(11Z)/20:3(5Z,8Z,11Z)); PIP3(18:1(11Z)/20:3(8Z,11Z,14Z)); PIP3(18:1(9Z)/18:1(11Z)); PIP3(18:1(9Z)/18:1(9Z)); PIP3(18:1(9Z)/20:3(5Z,8Z,11Z)); PIP3(18:1(9Z)/20:3(8Z,11Z,14Z)); PIP3(18:2(9Z,12Z)/20:1(11Z)); PC(16:0/16:0); PC(18:1(9Z)/18:1(9Z)); PC(14:0/14:0); PC(14:0/14:1(9Z)); PC(14:0/15:0); PC(14:0/16:0); PC(14:0/16:1(9Z)); PC(14:0/18:0); PC(14:0/18:1(11Z)); PC(14:0/18:1(9Z)); PC(14:0/18:2(9Z,12Z)); PC(14:0/18:3(6Z,9Z,12Z)); PC(14:0/18:3(9Z,12Z,15Z)); PC(14:0/18:4(6Z,9Z,12Z,15Z)); PC(14:0/20:0); PC(14:0/20:1(11Z)); PC(14:0/20:2(11Z,14Z)); PC(14:0/20:3(5Z,8Z,11Z)); PC(14:0/20:3(8Z,11Z,14Z)); PC(14:0/20:4(5Z,8Z,11Z,14Z)); PC(14:0/20:4(8Z,11Z,14Z,17Z)); PC(14:0/20:5(5Z,8Z,11Z,14Z,17Z)); PC(14:0/22:0); PC(14:0/22:1(13Z)); PC(14:0/22:2(13Z,16Z)); PC(14:0/22:4(7Z,10Z,13Z,16Z)); PC(14:0/22:5(4Z,7Z,10Z,13Z,16Z)); PC(14:0/22:5(7Z,10Z,13Z,16Z,19Z)); PC(14:0/22:6(4Z,7Z,10Z,13Z,16Z,19Z)); PC(14:0/24:0); PC(14:0/24:1(15Z)); PC(14:0/P-16:0); PC(14:0/P-18:0); PC(14:0/P-18:1(11Z)); PC(14:0/P-18:1(9Z)); PC(14:1(9Z)/14:0); PC(14:1(9Z)/14:1(9Z)); PC(14:1(9Z)/15:0); PC(14:1(9Z)/16:0); PC(14:1(9Z)/16:1(9Z)); PC(14:1(9Z)/18:0); PC(14:1(9Z)/18:1(11Z)); PC(14:1(9Z)/18:1(9Z)); PC(14:1(9Z)/18:2(9Z,12Z)); PC(14:1(9Z)/18:3(6Z,9Z,12Z)); PC(14:1(9Z)/18:3(9Z,12Z,15Z)); PC(14:1(9Z)/18:4(6Z,9Z,12Z,15Z)); PC(14:1(9Z)/20:0); PC(14:1(9Z)/20:1(11Z)); PC(14:1(9Z)/20:2(11Z,14Z)); PC(14:1(9Z)/20:3(5Z,8Z,11Z)); PC(14:1(9Z)/20:3(8Z,11Z,14Z)); PC(14:1(9Z)/20:4(5Z,8Z,11Z,14Z)); PC(14:1(9Z)/20:4(8Z,11Z,14Z,17Z)); PC(14:1(9Z)/20:5(5Z,8Z,11Z,14Z,17Z)); PC(14:1(9Z)/22:0); PC(14:1(9Z)/22:1(13Z)); PC(14:1(9Z)/22:2(13Z,16Z)); PC(14:1(9Z)/22:4(7Z,10Z,13Z,16Z)); PC(14:1(9Z)/22:5(4Z,7Z,10Z,13Z,16Z)); PC(14:1(9Z)/22:5(7Z,10Z,13Z,16Z,19Z)); PC(14:1(9Z)/22:6(4Z,7Z,10Z,13Z,16Z,19Z)); PC(14:1(9Z)/24:0); PC(14:1(9Z)/24:1(15Z)); PC(14:1(9Z)/P-16:0); PC(14:1(9Z)/P-18:0); PC(14:1(9Z)/P-18:1(11Z)); PC(14:1(9Z)/P-18:1(9Z)); PC(15:0/14:0); PC(15:0/14:1(9Z)); PC(15:0/15:0); PC(15:0/16:0); PC(15:0/16:1(9Z)); PC(15:0/18:0); PC(15:0/18:1(11Z)); PC(15:0/18:1(9Z)); PC(15:0/18:2(9Z,12Z)); PC(15:0/18:3(6Z,9Z,12Z)); PC(15:0/18:3(9Z,12Z,15Z)); PC(15:0/18:4(6Z,9Z,12Z,15Z)); PC(15:0/20:0); PC(15:0/20:1(11Z)); PC(15:0/20:2(11Z,14Z)); PC(15:0/20:3(5Z,8Z,11Z)); PC(15:0/20:3(8Z,11Z,14Z)); PC(15:0/20:4(5Z,8Z,11Z,14Z)); PC(15:0/20:4(8Z,11Z,14Z,17Z)); PC(15:0/20:5(5Z,8Z,11Z,14Z,17Z)); PC(15:0/22:1(13Z)); PC(15:0/22:0); PC(15:0/22:2(13Z,16Z)); PC(15:0/22:4(7Z,10Z,13Z,16Z)); PC(15:0/22:5(4Z,7Z,10Z,13Z,16Z)); PC(15:0/22:5(7Z,10Z,13Z,16Z,19Z)); PC(15:0/22:6(4Z,7Z,10Z,13Z,16Z,19Z)); PC(15:0/24:0); PC(15:0/24:1(15Z)); PC(15:0/P-16:0); PC(15:0/P-18:0); PC(15:0/P-18:1(11Z)); PC(15:0/P-18:1(9Z)); PC(16:0/14:0); PC(16:0/14:1(9Z)); PC(16:0/15:0); PC(16:0/16:1(9Z)); PC(16:0/18:0); PC(16:0/18:1(11Z)); PC(16:0/18:1(9Z)); PC(16:0/18:2(9Z,12Z)); PC(16:0/18:3(6Z,9Z,12Z)); PC(16:0/18:3(9Z,12Z,15Z)); PC(16:0/18:4(6Z,9Z,12Z,15Z)); PC(16:0/20:0); PC(16:0/20:1(11Z)); PC(16:0/20:2(11Z,14Z)); PC(16:0/20:3(5Z,8Z,11Z)); PC(16:0/20:3(8Z,11Z,14Z)); PC(16:0/20:4(5Z,8Z,11Z,14Z)); PC(16:0/20:4(8Z,11Z,14Z,17Z)); PC(16:0/20:5(5Z,8Z,11Z,14Z,17Z)); PC(16:0/22:0); PC(16:0/22:1(13Z)); PC(16:0/22:2(13Z,16Z)); PC(16:0/22:4(7Z,10Z,13Z,16Z)); PC(16:0/22:5(4Z,7Z,10Z,13Z,16Z)); PC(16:0/22:5(7Z,10Z,13Z,16Z,19Z)); PC(16:0/22:6(4Z,7Z,10Z,13Z,16Z,19Z)); PC(16:0/24:0); PC(16:0/24:1(15Z)); PC(16:0/P-16:0); PC(16:0/P-18:0); PC(16:0/P-18:1(11Z)); PC(16:0/P-18:1(9Z)); PC(16:1(9Z)/14:0); PC(16:1(9Z)/14:1(9Z)); PC(16:1(9Z)/15:0); PC(16:1(9Z)/16:0); PC(16:1(9Z)/16:1(9Z)); PC(16:1(9Z)/18:0); PC(16:1(9Z)/18:1(11Z)); PC(16:1(9Z)/18:1(9Z)); PC(16:1(9Z)/18:2(9Z,12Z)); PC(16:1(9Z)/18:3(6Z,9Z,12Z)); PC(16:1(9Z)/18:3(9Z,12Z,15Z)); PC(16:1(9Z)/18:4(6Z,9Z,12Z,15Z)); PC(16:1(9Z)/20:0); PC(16:1(9Z)/20:1(11Z)); PC(16:1(9Z)/20:2(11Z,14Z)); PC(16:1(9Z)/20:3(5Z,8Z,11Z)); PC(16:1(9Z)/20:3(8Z,11Z,14Z)); PC(16:1(9Z)/20:4(5Z,8Z,11Z,14Z)); PC(16:1(9Z)/20:4(8Z,11Z,14Z,17Z)); PC(16:1(9Z)/20:5(5Z,8Z,11Z,14Z,17Z)); PC(16:1(9Z)/22:0); PC(16:1(9Z)/22:1(13Z)); PC(16:1(9Z)/22:2(13Z,16Z)); PC(16:1(9Z)/22:4(7Z,10Z,13Z,16Z)); PC(16:1(9Z)/22:5(4Z,7Z,10Z,13Z,16Z)); PC(16:1(9Z)/22:6(4Z,7Z,10Z,13Z,16Z,19Z)); PC(16:1(9Z)/22:5(7Z,10Z,13Z,16Z,19Z)); PC(16:1(9Z)/24:0); PC(16:1(9Z)/24:1(15Z)); PC(16:1(9Z)/P-16:0); PC(16:1(9Z)/P-18:0); PC(16:1(9Z)/P-18:1(11Z)); PC(16:1(9Z)/P-18:1(9Z)); PC(18:0/14:0); PC(18:0/14:1(9Z)); PC(18:0/15:0); PC(18:0/16:0); PC(18:0/16:1(9Z)); PC(18:0/18:0); PC(18:0/18:1(11Z)); PC(18:0/18:1(9Z)); PC(18:0/18:2(9Z,12Z)); PC(18:0/18:3(6Z,9Z,12Z)); PC(18:0/18:3(9Z,12Z,15Z)); PC(18:0/18:4(6Z,9Z,12Z,15Z)); PC(18:0/20:0); PC(18:0/20:1(11Z)); PC(18:0/20:2(11Z,14Z)); PC(18:0/20:3(5Z,8Z,11Z)); PC(18:0/20:3(8Z,11Z,14Z)); PC(18:0/20:4(5Z,8Z,11Z,14Z)); PC(18:0/20:4(8Z,11Z,14Z,17Z)); PC(18:0/20:5(5Z,8Z,11Z,14Z,17Z)); PC(18:0/22:0); PC(18:0/22:1(13Z)); PC(18:0/22:2(13Z,16Z)); PC(18:0/22:4(7Z,10Z,13Z,16Z)); PC(18:0/22:5(4Z,7Z,10Z,13Z,16Z)); PC(18:0/22:5(7Z,10Z,13Z,16Z,19Z)); PC(18:0/22:6(4Z,7Z,10Z,13Z,16Z,19Z)); PC(18:0/24:0); PC(18:0/24:1(15Z)); PC(18:0/P-16:0); PC(18:0/P-18:0); PC(18:0/P-18:1(11Z)); PC(18:0/P-18:1(9Z)); PC(18:1(11Z)/14:0); PC(18:1(11Z)/14:1(9Z)); PC(18:1(11Z)/15:0); PC(18:1(11Z)/16:0); PC(18:1(11Z)/16:1(9Z)); PC(18:1(11Z)/18:0); PC(18:1(11Z)/18:1(11Z)); PC(18:1(11Z)/18:1(9Z)); PC(18:1(11Z)/18:2(9Z,12Z)); PC(18:1(11Z)/18:3(6Z,9Z,12Z)); PC(18:1(11Z)/18:3(9Z,12Z,15Z)); PC(18:1(11Z)/18:4(6Z,9Z,12Z,15Z)); PC(18:1(11Z)/20:0); PC(18:1(11Z)/20:1(11Z)); PC(18:1(11Z)/20:2(11Z,14Z)); PC(18:1(11Z)/20:3(5Z,8Z,11Z)); PC(18:1(11Z)/20:3(8Z,11Z,14Z)); PC(18:1(11Z)/20:4(5Z,8Z,11Z,14Z)); PC(18:1(11Z)/20:4(8Z,11Z,14Z,17Z)); PC(18:1(11Z)/20:5(5Z,8Z,11Z,14Z,17Z)); PC(18:1(11Z)/22:0); PC(18:1(11Z)/22:1(13Z)); PC(18:1(11Z)/22:2(13Z,16Z)); PC(18:1(11Z)/22:4(7Z,10Z,13Z,16Z)); PC(18:1(11Z)/22:5(4Z,7Z,10Z,13Z,16Z)); PC(18:1(11Z)/22:5(7Z,10Z,13Z,16Z,19Z)); PC(18:1(11Z)/22:6(4Z,7Z,10Z,13Z,16Z,19Z)); PC(18:1(11Z)/24:0); PC(18:1(11Z)/24:1(15Z)); PC(18:1(11Z)/P-16:0); PC(18:1(11Z)/P-18:0); PC(18:1(11Z)/P-18:1(11Z)); PC(18:1(11Z)/P-18:1(9Z)); PC(18:1(9Z)/14:0); PC(18:1(9Z)/14:1(9Z)); PC(18:1(9Z)/15:0); PC(18:1(9Z)/16:0); PC(18:1(9Z)/16:1(9Z)); PC(18:1(9Z)/18:0); PC(18:1(9Z)/18:1(11Z)); PC(18:1(9Z)/18:2(9Z,12Z)); PC(18:1(9Z)/18:3(6Z,9Z,12Z)); PC(18:1(9Z)/18:3(9Z,12Z,15Z)); PC(18:1(9Z)/18:4(6Z,9Z,12Z,15Z)); PC(18:1(9Z)/20:0); PC(18:1(9Z)/20:1(11Z)); PC(18:1(9Z)/20:2(11Z,14Z)); PC(18:1(9Z)/20:3(5Z,8Z,11Z)); PC(18:1(9Z)/20:3(8Z,11Z,14Z)); PC(18:1(9Z)/20:4(5Z,8Z,11Z,14Z)); PC(18:1(9Z)/20:4(8Z,11Z,14Z,17Z)); PC(18:1(9Z)/20:5(5Z,8Z,11Z,14Z,17Z)); PC(18:1(9Z)/22:0); PC(18:1(9Z)/22:1(13Z)); PC(18:1(9Z)/22:2(13Z,16Z)); PC(18:1(9Z)/22:4(7Z,10Z,13Z,16Z)); PC(18:1(9Z)/22:5(4Z,7Z,10Z,13Z,16Z)); PC(18:1(9Z)/22:5(7Z,10Z,13Z,16Z,19Z)); PC(18:1(9Z)/22:6(4Z,7Z,10Z,13Z,16Z,19Z)); PC(18:1(9Z)/24:0); PC(18:1(9Z)/24:1(15Z)); PC(18:1(9Z)/P-16:0); PC(18:1(9Z)/P-18:0); PC(18:1(9Z)/P-18:1(11Z)); PC(18:1(9Z)/P-18:1(9Z)); PC(18:2(9Z,12Z)/14:0); PC(18:2(9Z,12Z)/14:1(9Z)); PC(18:2(9Z,12Z)/15:0); PC(18:2(9Z,12Z)/16:0); PC(18:2(9Z,12Z)/16:1(9Z)); PC(18:2(9Z,12Z)/18:0); PC(18:2(9Z,12Z)/18:1(11Z)); PC(18:2(9Z,12Z)/18:1(9Z)); PC(18:2(9Z,12Z)/18:2(9Z,12Z)); PC(18:2(9Z,12Z)/20:3(5Z,8Z,11Z)); PC(18:2(9Z,12Z)/18:3(6Z,9Z,12Z)); PC(18:2(9Z,12Z)/18:3(9Z,12Z,15Z)); PC(18:2(9Z,12Z)/18:4(6Z,9Z,12Z,15Z)); PC(18:2(9Z,12Z)/20:0); PC(18:2(9Z,12Z)/20:1(11Z)); PC(18:2(9Z,12Z)/20:2(11Z,14Z)); PC(18:2(9Z,12Z)/20:3(8Z,11Z,14Z)); PC(18:2(9Z,12Z)/20:4(5Z,8Z,11Z,14Z)); PC(18:2(9Z,12Z)/20:4(8Z,11Z,14Z,17Z)); PC(18:2(9Z,12Z)/20:5(5Z,8Z,11Z,14Z,17Z)); PC(18:2(9Z,12Z)/22:0); PC(18:2(9Z,12Z)/22:1(13Z)); PC(18:2(9Z,12Z)/22:2(13Z,16Z)); PC(18:2(9Z,12Z)/22:4(7Z,10Z,13Z,16Z)); PC(18:2(9Z,12Z)/22:5(4Z,7Z,10Z,13Z,16Z)); PC(18:2(9Z,12Z)/22:5(7Z,10Z,13Z,16Z,19Z)); PC(18:2(9Z,12Z)/22:6(4Z,7Z,10Z,13Z,16Z,19Z)); PC(18:2(9Z,12Z)/24:0); PC(18:2(9Z,12Z)/24:1(15Z)); PC(18:2(9Z,12Z)/P-16:0); PC(18:2(9Z,12Z)/P-18:0); PC(18:2(9Z,12Z)/P-18:1(11Z)); PC(18:2(9Z,12Z)/P-18:1(9Z)); PC(18:3(6Z,9Z,12Z)/14:0); PC(18:3(6Z,9Z,12Z)/14:1(9Z)); PC(18:3(6Z,9Z,12Z)/15:0); PC(18:3(6Z,9Z,12Z)/16:0); PC(18:3(6Z,9Z,12Z)/16:1(9Z)); PC(18:3(6Z,9Z,12Z)/18:0); PC(18:3(6Z,9Z,12Z)/18:1(11Z)); PC(18:3(6Z,9Z,12Z)/18:1(9Z)); PC(18:3(6Z,9Z,12Z)/18:2(9Z,12Z)); PC(18:3(6Z,9Z,12Z)/18:3(6Z,9Z,12Z)); PC(18:3(6Z,9Z,12Z)/18:3(9Z,12Z,15Z)); PC(18:3(6Z,9Z,12Z)/18:4(6Z,9Z,12Z,15Z)); PC(18:3(6Z,9Z,12Z)/20:0); PC(18:3(6Z,9Z,12Z)/20:1(11Z)); PC(18:3(6Z,9Z,12Z)/20:2(11Z,14Z)); PC(18:3(6Z,9Z,12Z)/20:3(5Z,8Z,11Z)); PC(18:3(6Z,9Z,12Z)/20:3(8Z,11Z,14Z)); PC(18:3(6Z,9Z,12Z)/20:4(5Z,8Z,11Z,14Z)); PC(18:3(6Z,9Z,12Z)/20:4(8Z,11Z,14Z,17Z)); PC(18:3(6Z,9Z,12Z)/20:5(5Z,8Z,11Z,14Z,17Z)); PC(18:3(6Z,9Z,12Z)/22:0); PC(18:3(6Z,9Z,12Z)/22:1(13Z)); PC(18:3(6Z,9Z,12Z)/22:2(13Z,16Z)); PC(18:3(6Z,9Z,12Z)/22:4(7Z,10Z,13Z,16Z)); PC(18:3(6Z,9Z,12Z)/22:5(4Z,7Z,10Z,13Z,16Z)); PC(18:3(6Z,9Z,12Z)/22:5(7Z,10Z,13Z,16Z,19Z)); PC(18:3(6Z,9Z,12Z)/22:6(4Z,7Z,10Z,13Z,16Z,19Z)); PC(18:3(6Z,9Z,12Z)/24:0); PC(18:3(6Z,9Z,12Z)/24:1(15Z)); PC(18:3(6Z,9Z,12Z)/P-16:0); PC(18:3(6Z,9Z,12Z)/P-18:0); PC(18:3(6Z,9Z,12Z)/P-18:1(11Z)); PC(18:3(6Z,9Z,12Z)/P-18:1(9Z)); PC(18:3(9Z,12Z,15Z)/14:0); PC(18:3(9Z,12Z,15Z)/14:1(9Z)); PC(18:3(9Z,12Z,15Z)/15:0); PC(18:3(9Z,12Z,15Z)/16:0); PC(18:3(9Z,12Z,15Z)/16:1(9Z)); PC(18:3(9Z,12Z,15Z)/18:0); PC(18:3(9Z,12Z,15Z)/18:1(11Z)); PC(18:3(9Z,12Z,15Z)/18:1(9Z)); PC(18:3(9Z,12Z,15Z)/18:2(9Z,12Z)); PC(18:3(9Z,12Z,15Z)/18:3(6Z,9Z,12Z)); PC(18:3(9Z,12Z,15Z)/18:3(9Z,12Z,15Z)); PC(18:3(9Z,12Z,15Z)/18:4(6Z,9Z,12Z,15Z)); PC(18:3(9Z,12Z,15Z)/20:0); PC(18:3(9Z,12Z,15Z)/20:1(11Z)); PC(18:3(9Z,12Z,15Z)/20:2(11Z,14Z)); PC(18:3(9Z,12Z,15Z)/20:3(5Z,8Z,11Z)); PC(18:3(9Z,12Z,15Z)/20:3(8Z,11Z,14Z)); PC(18:3(9Z,12Z,15Z)/20:4(5Z,8Z,11Z,14Z)); PC(18:3(9Z,12Z,15Z)/20:4(8Z,11Z,14Z,17Z)); PC(18:3(9Z,12Z,15Z)/20:5(5Z,8Z,11Z,14Z,17Z)); PC(18:3(9Z,12Z,15Z)/22:0); PC(18:3(9Z,12Z,15Z)/22:1(13Z)); PC(18:3(9Z,12Z,15Z)/22:2(13Z,16Z)); PC(18:3(9Z,12Z,15Z)/22:4(7Z,10Z,13Z,16Z)); PC(18:3(9Z,12Z,15Z)/22:5(4Z,7Z,10Z,13Z,16Z)); PC(18:3(9Z,12Z,15Z)/22:5(7Z,10Z,13Z,16Z,19Z)); PC(18:3(9Z,12Z,15Z)/22:6(4Z,7Z,10Z,13Z,16Z,19Z)); PC(18:3(9Z,12Z,15Z)/24:0); PC(18:3(9Z,12Z,15Z)/24:1(15Z)); PC(18:3(9Z,12Z,15Z)/P-16:0); PC(18:3(9Z,12Z,15Z)/P-18:0); PC(18:3(9Z,12Z,15Z)/P-18:1(11Z)); PC(18:3(9Z,12Z,15Z)/P-18:1(9Z)); PC(18:4(6Z,9Z,12Z,15Z)/14:0); PC(18:4(6Z,9Z,12Z,15Z)/14:1(9Z)); PC(18:4(6Z,9Z,12Z,15Z)/15:0); PC(18:4(6Z,9Z,12Z,15Z)/16:0); PC(18:4(6Z,9Z,12Z,15Z)/16:1(9Z)); PC(18:4(6Z,9Z,12Z,15Z)/18:0); PC(18:4(6Z,9Z,12Z,15Z)/18:1(11Z)); PC(18:4(6Z,9Z,12Z,15Z)/18:1(9Z)); PC(18:4(6Z,9Z,12Z,15Z)/18:2(9Z,12Z)); PC(18:4(6Z,9Z,12Z,15Z)/18:3(6Z,9Z,12Z)); PC(18:4(6Z,9Z,12Z,15Z)/18:3(9Z,12Z,15Z)); PC(18:4(6Z,9Z,12Z,15Z)/18:4(6Z,9Z,12Z,15Z)); PC(18:4(6Z,9Z,12Z,15Z)/20:0); PC(18:4(6Z,9Z,12Z,15Z)/20:1(11Z)); PC(18:4(6Z,9Z,12Z,15Z)/20:2(11Z,14Z)); PC(18:4(6Z,9Z,12Z,15Z)/20:3(5Z,8Z,11Z)); PC(18:4(6Z,9Z,12Z,15Z)/20:3(8Z,11Z,14Z)); PC(18:4(6Z,9Z,12Z,15Z)/20:4(5Z,8Z,11Z,14Z)); PC(18:4(6Z,9Z,12Z,15Z)/20:4(8Z,11Z,14Z,17Z)); PC(18:4(6Z,9Z,12Z,15Z)/20:5(5Z,8Z,11Z,14Z,17Z)); PC(18:4(6Z,9Z,12Z,15Z)/22:0); PC(18:4(6Z,9Z,12Z,15Z)/22:1(13Z)); PC(18:4(6Z,9Z,12Z,15Z)/22:2(13Z,16Z)); PC(18:4(6Z,9Z,12Z,15Z)/22:4(7Z,10Z,13Z,16Z)); PC(18:4(6Z,9Z,12Z,15Z)/22:5(4Z,7Z,10Z,13Z,16Z)); PC(18:4(6Z,9Z,12Z,15Z)/22:5(7Z,10Z,13Z,16Z,19Z)); PC(18:4(6Z,9Z,12Z,15Z)/22:6(4Z,7Z,10Z,13Z,16Z,19Z)); PC(18:4(6Z,9Z,12Z,15Z)/24:0); PC(18:4(6Z,9Z,12Z,15Z)/24:1(15Z)); PC(18:4(6Z,9Z,12Z,15Z)/P-16:0); PC(18:4(6Z,9Z,12Z,15Z)/P-18:0); PC(18:4(6Z,9Z,12Z,15Z)/P-18:1(11Z)); PC(18:4(6Z,9Z,12Z,15Z)/P-18:1(9Z)); PC(20:0/14:0); PC(20:0/14:1(9Z)); PC(20:0/15:0); PC(20:0/16:0); PC(20:0/16:1(9Z)); PC(20:0/18:0); PC(20:0/18:1(11Z)); PC(20:0/18:1(9Z)); PC(20:0/18:2(9Z,12Z)); PC(20:0/18:3(6Z,9Z,12Z)); PC(20:0/18:3(9Z,12Z,15Z)); PC(20:0/18:4(6Z,9Z,12Z,15Z)); PC(20:0/20:0); PC(20:0/20:1(11Z)); PC(20:0/20:2(11Z,14Z)); PC(20:0/20:3(5Z,8Z,11Z)); PC(20:0/20:3(8Z,11Z,14Z)); PC(20:0/20:4(5Z,8Z,11Z,14Z)); PC(20:0/20:4(8Z,11Z,14Z,17Z)); PC(20:0/20:5(5Z,8Z,11Z,14Z,17Z)); PC(20:0/22:0); PC(20:0/22:1(13Z)); PC(20:0/22:2(13Z,16Z)); PC(20:0/22:4(7Z,10Z,13Z,16Z)); PC(20:0/22:5(4Z,7Z,10Z,13Z,16Z)); PC(20:0/22:5(7Z,10Z,13Z,16Z,19Z)); PC(20:0/22:6(4Z,7Z,10Z,13Z,16Z,19Z)); PC(20:0/24:0); PC(20:0/24:1(15Z)); PC(20:0/P-16:0); PC(20:0/P-18:0); PC(20:0/P-18:1(11Z)); PC(20:0/P-18:1(9Z)); PC(20:1(11Z)/14:0); PC(20:1(11Z)/14:1(9Z)); PC(20:1(11Z)/15:0); PC(20:1(11Z)/16:0); PC(20:1(11Z)/16:1(9Z)); PC(20:1(11Z)/18:0); PC(20:1(11Z)/18:1(11Z)); PC(20:1(11Z)/18:1(9Z)); PC(20:1(11Z)/18:2(9Z,12Z)); PC(20:1(11Z)/18:3(6Z,9Z,12Z)); PC(20:1(11Z)/18:3(9Z,12Z,15Z)); PC(20:1(11Z)/18:4(6Z,9Z,12Z,15Z)); PC(20:1(11Z)/20:0); PC(20:1(11Z)/20:1(11Z)); PC(20:1(11Z)/20:2(11Z,14Z)); PC(20:1(11Z)/20:3(5Z,8Z,11Z)); PC(20:1(11Z)/20:3(8Z,11Z,14Z)); PC(20:1(11Z)/20:4(5Z,8Z,11Z,14Z)); PC(20:1(11Z)/20:4(8Z,11Z,14Z,17Z)); PC(20:1(11Z)/20:5(5Z,8Z,11Z,14Z,17Z)); PC(20:1(11Z)/22:0); PC(20:1(11Z)/22:1(13Z)); PC(20:1(11Z)/22:2(13Z,16Z)); PC(20:1(11Z)/22:4(7Z,10Z,13Z,16Z)); PC(20:1(11Z)/22:5(4Z,7Z,10Z,13Z,16Z)); PC(20:1(11Z)/22:5(7Z,10Z,13Z,16Z,19Z)); PC(20:1(11Z)/22:6(4Z,7Z,10Z,13Z,16Z,19Z)); PC(20:1(11Z)/24:0); PC(20:1(11Z)/24:1(15Z)); PC(20:1(11Z)/P-16:0); PC(20:1(11Z)/P-18:0); PC(20:1(11Z)/P-18:1(11Z))